A KEGG organism pathway
Organism: Burkholderia mallei 6 (Prokaryotes > Bacteria > Betaproteobacteria > Burkholderia)
Projected from a reference pathway through KEGG orthologs, so not all of it need apply to this organism.

Reactions
  3-Oxo-OPC8-CoA => OPC6-CoA. OPC6-CoA + Acetyl-CoA <=> CoA + 3-Oxo-OPC8-CoA (R07891, EC 2.3.1.16). Catalysed by acetyl-CoA acyltransferase: DM78_1761, DM78_391.
  3-Oxo-OPC6-CoA => OPC4-CoA. OPC4-CoA + Acetyl-CoA <=> CoA + 3-Oxo-OPC6-CoA (R07895, EC 2.3.1.16). Catalysed by acetyl-CoA acyltransferase: DM78_1761, DM78_391.
  3-Oxo-OPC4-CoA => (+)-7-Isojasmonic acid CoA. (+)-7-Isojasmonic acid CoA + Acetyl-CoA <=> CoA + 3-Oxo-OPC4-CoA (R07899, EC 2.3.1.16). Catalysed by acetyl-CoA acyltransferase: DM78_1761, DM78_391.

This pathway is alpha-Linolenic acid metabolism - Burkholderia mallei 6.
KEGG pathway bmae00592
Class: Metabolism > Lipid metabolism
